One subsystem of 1292.160 (emmamglass/PATHGENN), a genome-scale metabolic model of Staphylococcus warneri: 3 reactions and 2 genes.
The model file names no subsystems; reactions are grouped by the subsystem or pathway that their identifiers have in BiGG, VMH, KEGG or MetaCyc, so a group may be only a fragment of its pathway.
The model names genes by KEGG entries, such as mff:MFFC18_00420. These are probably homologs, not this organism's own genes.

reaction | equation | compartment | EC | gene rule | PMID
rxn07804 | Trinitrotoluene + 2 NADPH + 2 H+ <-> 4-Hydroxylamino-2,6-dinitrotoluene + H2O + 2 NADP | cytosol | 1.-.-.- | mff:MFFC18_00420 or mpl:Mpal_1679 | -
rxn07807 | 2 NADH + 2 H+ + Trinitrotoluene <-> H2O + 2 NAD + 4-Hydroxylamino-2,6-dinitrotoluene | cytosol | 1.-.-.- | mff:MFFC18_00420 or mpl:Mpal_1679 | -
rxn07832 | 2 NADH + 2 H+ + Trinitrotoluene <-> 2-Hydroxylamino-4,6-dinitrotoluene + H2O + 2 NAD | cytosol | 1.-.-.- | mff:MFFC18_00420 or mpl:Mpal_1679 | -

Genes: mff:MFFC18_00420, mpl:Mpal_1679

Subsystem: Nitrotoluene degradation